Tryptophan metabolism in Streptomyces albus J1074
Subsystem of SalbSEED (Salb-GEM), a genome-scale metabolic model of Streptomyces albus J1074. It holds 9 reactions and 10 genes.
The model file names no subsystems; reactions are grouped by the subsystem or pathway that their identifiers have in BiGG, VMH, KEGG or MetaCyc, so a group may be only a fragment of its pathway.

1. 5-Hydroxykynurenamine decarboxy-lyase, EC 4.1.1.28
   CO2 + 5-Hydroxykynurenamine <=> H+ + 5-Hydroxykynurenine  (cytosol_0)
   Genes: XNR_2069

2. 3-Hydroxy-L-kynurenine hydrolase, EC 3.7.1.3
   H2O + 3-Hydroxy-L-kynurenine => L-Alanine + H+ + 3-Hydroxyanthranilate  (cytosol_0)
   Genes: XNR_3201

3. L-Tryptophan decarboxy-lyase, EC 4.1.1.105, 4.1.1.28
   L-Tryptophan + H+ => CO2 + Tryptamine  (cytosol_0)
   Genes: XNR_2069

4. rxn03366, EC 1.2.1.-
   H2O + NADP + 5-(2'-Formylethyl)-4,6-dihydroxypicolinate <=> NADPH + 2 H+ + 5-(2'-Carboxyethyl)-4,6-dihydroxypicolinate  (cytosol_0)
   Genes: XNR_4304 or XNR_2758

5. rxn03365, EC 1.2.1.-
   H2O + NAD + 5-(2'-Formylethyl)-4,6-dihydroxypicolinate <=> NADH + 2 H+ + 5-(2'-Carboxyethyl)-4,6-dihydroxypicolinate  (cytosol_0)
   Genes: XNR_2758 or XNR_4304

6. 2 oxoadipate dehydrogenase complex c, EC 1.2.4.2, 1.8.1.4, 2.3.1.61
   NAD + CoA + H+ + 2-Oxoadipate <=> NADH + CO2 + Glutaryl-CoA  (cytosol_0)
   Genes: XNR_0668

7. 5-Hydroxy-L-tryptophan decarboxy-lyase, EC 4.1.1.28
   H+ + 5-Hydroxy-L-tryptophan <=> CO2 + Serotonin  (cytosol_0)
   Genes: XNR_2069

8. Indole-3-acetamide amidohydrolase, EC 3.5.1.4
   H2O + Indole-3-acetamide => NH3 + Indoleacetate  (cytosol_0)
   Genes: XNR_3074 or XNR_0488

9. L-tryptophan:oxygen 2,3-oxidoreductase (decyclizing), EC 1.13.11.11, 1.13.11.52
   O2 + L-Tryptophan => N-Formylkynurenine  (cytosol_0)
   Genes: (XNR_5880 or XNR_4434 or XNR_3200) or (XNR_4434 or XNR_5880 or XNR_3200)

Genes: XNR_2069, XNR_3201, XNR_4304, XNR_2758, XNR_0668, XNR_3074, XNR_0488, XNR_5880, XNR_4434, XNR_3200